A KEGG organism pathway
Organism: Chromobacterium phragmitis IIBBL 112-1 (Prokaryotes > Bacteria > Betaproteobacteria > Chromobacterium)
Genes are placed on KEGG's reference pathway by orthology. The organism may not use every step.

Reactions
* 3-Hydroxy-3-(4-methylpent-3-en-1-yl)glutaryl-CoA => 7-Methyl-3-oxo-6-octenoyl-CoA. 3-Hydroxy-3-(4-methylpent-3-en-1-yl)glutaryl-CoA <=> 7-Methyl-3-oxo-6-octenoyl-CoA + Acetate (R08090, EC 4.1.3.4). Catalysed by hydroxymethylglutaryl-CoA lyase: DK842_16005.
* 7-Methyl-3-oxo-6-octenoyl-CoA => 5-Methylhex-4-enoyl-CoA. 7-Methyl-3-oxo-6-octenoyl-CoA + CoA <=> 5-Methylhex-4-enoyl-CoA + Acetyl-CoA (R08091, EC 2.3.1.16). Catalysed by acetyl-CoA acyltransferase: DK842_20525.
* 5-Methyl-3-oxo-4-hexenoyl-CoA => 3-Methylcrotonyl-CoA. 5-Methyl-3-oxo-4-hexenoyl-CoA + CoA <=> 3-Methylcrotonyl-CoA + Acetyl-CoA (R08095, EC 2.3.1.16). Catalysed by acetyl-CoA acyltransferase: DK842_20525.

The pathway described above: Pinene, camphor and geraniol degradation - Chromobacterium phragmitis IIBBL 112-1
KEGG pathway chri00907
Class: Metabolism > Metabolism of terpenoids and polyketides
